189518.3 (emmamglass/PATHGENN): Valine, leucine and isoleucine degradation
Organism: Leptospira interrogans serovar Lai str. 56601
19 reactions and 32 genes.
The model file names no subsystems; reactions are grouped by the subsystem or pathway that their identifiers have in BiGG, VMH, KEGG or MetaCyc, so a group may be only a fragment of its pathway.
The model names genes by KEGG entries, such as sld:T261_0279. These are probably homologs, not this organism's own genes.

- 3-Oxo-2-methylpropanoate + H2O + NAD <=> Methylmalonate + NADH + 2 H+ in the cytosol. (S)-Methylmalonate semialdehyde:NAD+ oxidoreductase (EC 1.2.1.3), encoded by sld:T261_0279 or lil:LA_0869.
- Isovaleryl-CoA + FAD <=> Dimethylacryloyl-CoA + FADH2 in the cytosol. Isovaleryl-Coa Dehydrogenase (EC 1.3.8.4, 1.3.99.10, 1.3.99.3), encoded by laj:A0128_11770 or lil:LA_3627 or lic:LIC_13281 or lil:LA_1930 or lkm:EFP84_15395 or lie:LIF_A2159 or sfla:SPHFLASMR4Y_01522 or lil:LA_1130 or bsed:DN745_03645 or lkm:EFP84_03675 or lil:LA_0414 or lil:LA_3363.
- H2CO3 + ATP + Dimethylacryloyl-CoA => 3-Methylglutaconyl-CoA + ADP + Phosphate + H+ in the cytosol. Beta-Methylcrotonyl-Coa Carboxylase (EC 6.4.1.4), encoded by lie:LIF_A3045 or mos:AXE82_07685 or lil:LA_2736.
- HMG-CoA <=> H2O + 3-Methylglutaconyl-CoA in the cytosol. Methylglutaconyl-Coa Hydratase (EC 4.2.1.18), encoded by lkm:EFP84_11195.
- H2O + Dimethylacryloyl-CoA <=> 3-Hydroxyisovaleryl-CoA in the cytosol. Enoyl-Coa Hydratase, 3-Hydroxyisovaleryl-Coa Forming (EC 4.2.1.17), encoded by lil:LA_1032 or lie:LIF_A2931 or lie:LIF_A2699.
- L-methylmalonyl-CoA <=> Succinyl-CoA in the cytosol. (R)-Methylmalonyl-Coa Coa-Carbonylmutase (EC 5.4.99.2), encoded by lil:LB_273 or lis:LIL_20263 or lil:LB_274 or pfla:Pflav_041560.
- 2-Methylacetoacetyl-CoA + CoA <=> Acetyl-CoA + Propionyl-CoA in the cytosol. Acetyl-Coa C-Acyltransferase (EC 2.3.1.16, 2.3.1.9), encoded by lil:LA_4114 or lil:LA_2689.
- ATP + Propionyl-CoA + H2CO3 => D-methylmalonyl-CoA + ADP + Phosphate + H+ in the cytosol. Propionyl-Coa Carboxylase (EC 6.4.1.3), encoded by ecn:Ecaj_0437.
- (2R)-3-hydroxy-2-methylpropanoate + NAD <=> (2S)-2-methyl-3-oxopropanoate + NADH + H+ in the cytosol. 3-Hydroxy-2-methylpropanoate:NAD+ oxidoreductase (EC 1.1.1.31, 1.1.1.35), encoded by lil:LA_2054.
- Methacrylyl-CoA + H2O <=> (S)-3-Hydroxyisobutyryl-CoA in the cytosol. (S)-3-Hydroxyisobutyryl-CoA hydro-lyase (EC 4.2.1.17), encoded by lil:LA_1032 or lie:LIF_A2931 or lie:LIF_A2699.
- 2-methyl-3-hydroxy-butyryl-CoA <=> Tiglyl-CoA + H2O in the cytosol. Unsaturated Acyl-Coa Hydratase (EC 4.2.1.17), encoded by lil:LA_1032 or lie:LIF_A2931 or lie:LIF_A2699.
- 2-Oxoglutarate + L-Valine <=> L-Glutamate + 3-Methyl-2-oxobutanoate in the cytosol. Valine Transaminase (EC 2.6.1.42, 2.6.1.6), encoded by lil:LA_4360.
- L-Isoleucine + 2-Oxoglutarate <=> L-Glutamate + 3MOP in the cytosol. Isoleucine Transaminase (EC 2.6.1.42), encoded by lil:LA_4360.
- L-Leucine + 2-Oxoglutarate <=> L-Glutamate + 4MOP in the cytosol. BRANCHED-CHAINAMINOTRANSFERLEU-RXN (EC 2.6.1.42, 2.6.1.6, 2.6.1.67), encoded by lil:LA_4360.
- 4MOP + TPP + H+ <=> 3-Methyl-1-hydroxybutyl-TPP + CO2 in the cytosol. 3-methyl-2-oxobutanoate dehydrogenase, 4-Methyl-2-oxopentanoate transforming (EC 1.2.4.4), encoded by stq:Spith_2022.
- 3MOP + TPP + H+ <=> 2-Methyl-1-hydroxybutyl-TPP + CO2 in the cytosol. 3-methyl-2-oxobutanoate dehydrogenase, 3-Methyl-2-oxopentanoate transforming (EC 1.2.4.4), encoded by stq:Spith_2022.
- TPP + H+ + 3-Methyl-2-oxobutanoate <=> CO2 + 2-Methyl-1-hydroxypropyl-TPP in the cytosol. 3-methyl-2-oxobutanoate dehydrogenase (EC 1.2.4.4), encoded by stq:Spith_2022.
- 2-Methyl-1-hydroxypropyl-TPP + Lipoamide <=> TPP + S-(2-Methylpropionyl)-dihydrolipoamide in the cytosol. 3-methyl-2-oxobutanoate dehydrogenase, 2-Methyl-1-hydroxypropyl-ThPP transforming (EC 1.2.4.4), encoded by stq:Spith_2022.
- CoA + S-(2-Methylpropionyl)-dihydrolipoamide <=> Isobutyryl-CoA + Dihydrolipoamide in the cytosol. Dihydrolipoyllysine-Residue (2-Methylpropanoyl)Transferase, Isobutyryl-Coa Forming (EC 2.3.1.168), encoded by efv:CHH26_09260.